One subsystem of Path2Models BMID000000140537, a genome-scale metabolic model of Tropheryma whipplei (strain TW08/27): 2 reactions and 1 gene.
The model assigns no subsystems; reactions are grouped by the KEGG pathway of their KEGG reaction, so a group may be only a fragment of its pathway. Arrows are two-way because the pipeline did not curate directions.

- H(+) + alpha-D-glucose 6-phosphate(2-) + ADP <=> ATP + alpha-D-glucose in the intracellular. ATP:alpha-D-glucose 6-phosphotransferase (EC 2.7.1.1, 2.7.1.2), encoded by TW_RS02955 [TW558]. KEGG R01786.
- H2O + alpha-D-glucose 6-phosphate(2-) <=> phosphate + alpha-D-glucose in the intracellular. alpha-D-Glucose 6-phosphate phosphohydrolase (EC 3.1.3.9), encoded by TW_RS02955 [TW558]. KEGG R01788.

Subsystem: Galactose metabolism